Cardiolipin Biosynthesis CL(16:0/a-17:0/i-18:0/i-24:0) (SMP0282799)

Organism: Mus musculus
Category: Metabolite Pathway / Metabolic

Summary:
Cardiolipin (CL) is an important component of the inner mitochondrial membrane where it constitutes about 20% of the total lipid composition. It is essential for the optimal function of numerous enzymes that are involved in mitochondrial energy metabolism (Wikipedia). Cardiolipin biosynthesis occurs mainly in the mitochondria, but there also exists an alternative synthesis route for CDP-diacylglycerol that takes place in the endoplasmic reticulum. This second route may supplement this pathway. All membrane-localized enzymes are coloured dark green in the image. First, dihydroxyacetone phosphate (or glycerone phosphate) from glycolysis is used by the cytosolic enzyme glycerol-3-phosphate dehydrogenase [NAD(+)] to synthesize sn-glycerol 3-phosphate. Second, the mitochondrial outer membrane enzyme glycerol-3-phosphate acyltransferase esterifies an acyl-group to the sn-1 position of sn-glycerol 3-phosphate to form 1-acyl-sn-glycerol 3-phosphate (lysophosphatidic acid or LPA). Third, the enzyme 1-acyl-sn-glycerol-3-phosphate acyltransferase converts LPA into phosphatidic acid (PA or 1,2-diacyl-sn-glycerol 3-phosphate) by esterifying an acyl-group to the sn-2 position of the glycerol backbone. PA is then transferred to the inner mitochondrial membrane to continue cardiolipin synthesis. Fourth, magnesium-dependent phosphatidate cytidylyltransferase catalyzes the conversion of PA into CDP-diacylglycerol. Fifth, CDP-diacylglycerol--glycerol-3-phosphate 3-phosphatidyltransferase synthesizes phosphatidylglycerophosphate (PGP). Sixth, phosphatidylglycerophosphatase and protein-tyrosine phosphatase dephosphorylates PGP to form phosphatidylglycerol (PG). Last, cardiolipin synthase catalyzes the synthesis of cardiolipin by transferring a phosphatidyl group from a second CDP-diacylglycerol to PG. It requires a divalent metal cation cofactor.

References:
PMID 3027100, PMID 3755721, PMID 3015943, PMID 1721057, PMID 16682971, PMID 16141072